One subsystem of O_786 (SysBioChalmers/EnzymeConstrained_humanModels), a genome-scale metabolic model of Homo sapiens: 20 reactions and 23 genes.

1. HMR_0001, EC 3.1.1.34, 3.1.1.23
   chylomicron => chylomicron remnant + 77243 TAG-chylomicron pool  (extracellular)
   Genes: MGLL or ABHD12 or SDC1 or HSPG2 or ABHD6
   Evidence: PMID 3942763, 1279089, 5057882, 8728311, 16200213

2. Triacylglycerol Lipase, EC 3.1.1.3
   1,2-diacylglycerol-chylomicron pool + H2O => 1-acylglycerol-chylomicron pool + fatty acid-chylomicron pool  (extracellular)
   Genes: PNPLA4 or LIPE or LIPG or DAGLA or DAGLB or PNPLA2

3. HMR_0005, EC 3.1.1.23
   1-acylglycerol-chylomicron pool + H2O => glycerol + fatty acid-chylomicron pool  (cytosol)
   Genes: MGLL or ABHD12 or ABHD6

4. HMR_0449, EC 1.1.5.3
   FAD + sn-glycerol-3-phosphate => DHAP + FADH2  (mitochondria)
   Genes: GPD2
   Evidence: PMID 7821823, 8687421, 8163052

5. HMR_0668, EC 3.1.1.3
   1,2-diacylglycerol-LD-PI pool + H2O => 1-acylglycerol-LD-PI pool + H+ + fatty acid pool  (cytosol)
   Genes: PNPLA4 or LIPE or LIPG or DAGLA or DAGLB or PNPLA2
   Evidence: PMID 11812220, 15224187

6. HMR_0683, EC 3.1.1.23
   1-acylglycerol-LD-PI pool + H2O => glycerol + H+ + fatty acid pool  (cytosol)
   Genes: MGLL or ABHD12 or ABHD6
   Evidence: PMID 15272052, 8526865, 889853, 9341166

7. HMR_0669, EC 3.1.1.3
   1,2-diacylglycerol-LD-PC pool + H2O => 1-acylglycerol-LD-PC pool + H+ + fatty acid pool  (cytosol)
   Genes: PNPLA4 or LIPE or LIPG or DAGLA or DAGLB or PNPLA2
   Evidence: PMID 11812220, 15224187

8. HMR_0680, EC 3.1.1.23
   1-acylglycerol-LD-PC pool + H2O => glycerol + H+ + fatty acid pool  (cytosol)
   Genes: MGLL or ABHD12 or ABHD6
   Evidence: PMID 15272052, 8526865, 889853, 9341166

9. HMR_0670, EC 3.1.1.3
   1,2-diacylglycerol-LD-PE pool + H2O => 1-acylglycerol-LD-PE pool + H+ + fatty acid pool  (cytosol)
   Genes: PNPLA4 or LIPE or LIPG or DAGLA or DAGLB or PNPLA2
   Evidence: PMID 11812220, 15224187

10. HMR_0681, EC 3.1.1.23
   1-acylglycerol-LD-PE pool + H2O => glycerol + H+ + fatty acid pool  (cytosol)
   Genes: MGLL or ABHD12 or ABHD6
   Evidence: PMID 15272052, 8526865, 889853, 9341166

11. HMR_0671, EC 3.1.1.3
   1,2-diacylglycerol-LD-PS pool + H2O => 1-acylglycerol-LD-PS pool + H+ + fatty acid pool  (cytosol)
   Genes: PNPLA4 or LIPE or LIPG or DAGLA or DAGLB or PNPLA2
   Evidence: PMID 11812220, 15224187

12. HMR_0682, EC 3.1.1.23
   1-acylglycerol-LD-PS pool + H2O => glycerol + H+ + fatty acid pool  (cytosol)
   Genes: MGLL or ABHD12 or ABHD6
   Evidence: PMID 15272052, 8526865, 889853, 9341166

13. Triacylglycerol Lipase, EC 3.1.1.3
   1,2-diacylglycerol-LD-SM pool + H2O => 1-acylglycerol-LD-SM pool + H+ + fatty acid pool  (cytosol)
   Genes: PNPLA4 or LIPE or LIPG or DAGLA or DAGLB or PNPLA2
   Evidence: PMID 11812220, 15224187

14. HMR_0684, EC 3.1.1.23
   1-acylglycerol-LD-SM pool + H2O => glycerol + H+ + fatty acid pool  (cytosol)
   Genes: MGLL or ABHD12 or ABHD6
   Evidence: PMID 15272052, 8526865, 889853, 9341166

15. HMR_7588, EC 2.3.1.42
   DHAP + acyl-CoA pool => acylglycerone-phosphate + CoA  (cytosol)
   Genes: GNPAT

16. HMR_0604, EC 2.7.1.107
   1,2-diacylglycerol-LD-TAG pool + ATP => ADP + H+ + phosphatidate-LD-TAG pool  (cytosol)
   Genes: DGKG or DGKA or DGKD or DGKH or DGKQ or DGKZ or DGKE or DGKI

17. HMR_0605, EC 2.3.1.20, 2.3.1.22
   1,2-diacylglycerol-LD-TAG pool + acyl-CoA pool => CoA + TAG-LD pool  (cytosol)
   Genes: DGAT2 or DGAT1
   Evidence: PMID 9789033

18. HMR_0665, EC 3.1.1.3
   H2O + TAG-LD pool => 1,2-diacylglycerol-LD-TAG pool + H+ + fatty acid pool  (cytosol)
   Genes: PNPLA4 or LIPE or LIPG or DAGLA or DAGLB or PNPLA2
   Evidence: PMID 11812220, 15224187

19. HMR_0667, EC 3.1.1.3
   1,2-diacylglycerol-LD-TAG pool + H2O => 1-acylglycerol-LD-TG1 pool + H+ + fatty acid pool  (cytosol)
   Genes: PNPLA4 or LIPE or LIPG or DAGLA or DAGLB or PNPLA2
   Evidence: PMID 11812220, 15224187

20. HMR_0679, EC 3.1.1.23
   1-acylglycerol-LD-TG1 pool + H2O => glycerol + H+ + fatty acid pool  (cytosol)
   Genes: MGLL or ABHD12 or ABHD6
   Evidence: PMID 15272052, 8526865, 889853, 9341166

Genes: MGLL, ABHD12, SDC1, HSPG2, ABHD6, PNPLA4, LIPE, LIPG, DAGLA, DAGLB, PNPLA2, GPD2, DGKG, DGKA, DGKD, DGKH, DGKQ, DGKZ, DGKE, DGKI, DGAT2, DGAT1, GNPAT

Subsystem: Acylglycerides metabolism